# Carbon metabolism - Acinetobacter sp. NyZ410
KEGG pathway acny01200
Organism: Acinetobacter sp. NyZ410 (Prokaryotes > Bacteria > other Gammaproteobacteria > Acinetobacter)
The steps and any description are KEGG's general ones. This genome's genes are matched to them by orthology.
Only part of this genome's gene assignments is listed here.
Class: Pathway map

[Pentose phosphate pathway, non-oxidative phase, fructose-6P => ribose-5P (module M00007, partly present)]
1. D-Fructose 6-phosphate + D-Glyceraldehyde 3-phosphate <=> D-Erythrose 4-phosphate + D-Xylulose 5-phosphate (R01067, EC 2.2.1.1). Catalysed by transketolase: tkt (MTO68_14005).
2. D-Erythrose 4-phosphate + D-Fructose 6-phosphate <=> Sedoheptulose 7-phosphate + D-Glyceraldehyde 3-phosphate. Reaction R08575.
3. Sedoheptulose 7-phosphate + D-Glyceraldehyde 3-phosphate <=> D-Ribose 5-phosphate + D-Xylulose 5-phosphate (R01641, EC 2.2.1.1). Catalysed by transketolase: tkt.
4. D-Xylulose 5-phosphate <=> D-Ribulose 5-phosphate. Reaction R01529.
5. D-Ribulose 5-phosphate <=> D-Ribose 5-phosphate. D-Ribose 5-phosphate <=> D-Ribulose 5-phosphate (R01056, EC 5.3.1.6). Catalysed by ribose 5-phosphate isomerase A: rpiA (MTO68_10855).

[Serine biosynthesis, glycerate-3P => serine (module M00020, partly present)]
1. 3-Phospho-D-glycerate => 3-Phosphonooxypyruvate. Reaction R01513.
2. 3-Phosphonooxypyruvate => O-Phospho-L-serine. O-Phospho-L-serine + 2-Oxoglutarate <=> 3-Phosphonooxypyruvate + L-Glutamate (R04173, EC 2.6.1.52). Catalysed by phosphoserine aminotransferase: serC (MTO68_14820).
3. O-Phospho-L-serine => L-Serine. O-Phospho-L-serine + H2O <=> L-Serine + Orthophosphate (R00582, EC 3.1.3.3). Catalysed by phosphoserine phosphatase: serB (MTO68_00495); phosphoserine / homoserine phosphotransferase: thrH (MTO68_17430).

[Further reactions]
- Acetyl-CoA => Malonyl-CoA. ATP + Acetyl-CoA + HCO3- <=> ADP + Orthophosphate + Malonyl-CoA (R00742, EC 6.4.1.2). Catalysed by acetyl-CoA carboxylase, biotin carboxylase subunit: accC (MTO68_12905); acetyl-CoA carboxylase carboxyl transferase subunit beta: accD (MTO68_19515).
- 3-Hydroxypropionyl-CoA => Propenoyl-CoA. 3-Hydroxypropionyl-CoA <=> Propenoyl-CoA + H2O (R03045, EC 4.2.1.17). Catalysed by 3-hydroxyacyl-CoA dehydrogenase / enoyl-CoA hydratase / 3-hydroxybutyryl-CoA epimerase / enoyl-CoA isomerase: fadB (MTO68_01350).
- Succinate <=> Fumarate. Quinone + Succinate <=> Hydroquinone + Fumarate (R02164, EC 1.3.5.1). Catalysed by succinate dehydrogenase membrane anchor subunit: sdhD (MTO68_16885).
- Fumarate <=> (S)-Malate. (S)-Malate <=> Fumarate + H2O (R01082, EC 4.2.1.2). Catalysed by fumarate hydratase, class II: fumC (MTO68_11295).
- Crotonoyl-CoA <=> (S)-3-Hydroxybutanoyl-CoA. (S)-3-Hydroxybutanoyl-CoA <=> Crotonoyl-CoA + H2O (R03026, EC 4.2.1.17). Catalysed by 3-hydroxyacyl-CoA dehydrogenase / enoyl-CoA hydratase / 3-hydroxybutyryl-CoA epimerase / enoyl-CoA isomerase: fadB.
- (S)-3-Hydroxybutanoyl-CoA <=> Acetoacetyl-CoA. (S)-3-Hydroxybutanoyl-CoA + NAD+ <=> Acetoacetyl-CoA + NADH + H+ (R01975, EC 1.1.1.35). Catalysed by 3-hydroxyacyl-CoA dehydrogenase / enoyl-CoA hydratase / 3-hydroxybutyryl-CoA epimerase / enoyl-CoA isomerase: fadB.
- Phosphoenolpyruvate => Oxaloacetate. Orthophosphate + Oxaloacetate <=> H2O + Phosphoenolpyruvate + CO2 (R00345, EC 4.1.1.31). Catalysed by phosphoenolpyruvate carboxylase: ppc (MTO68_00250).
- Succinate <=> Succinyl-CoA. ATP + Succinate + CoA <=> ADP + Orthophosphate + Succinyl-CoA (R00405, EC 6.2.1.5). Catalysed by succinyl-CoA synthetase alpha subunit: sucD (MTO68_16845); succinyl-CoA synthetase beta subunit: sucC (MTO68_16850).
- D-Glyceraldehyde 3-phosphate <=> Glycerone phosphate (R01015, EC 5.3.1.1). Catalysed by triosephosphate isomerase (TIM): tpiA (MTO68_01600).
- 3-Phospho-D-glycerate <=> 2-Phospho-D-glycerate. 2-Phospho-D-glycerate <=> 3-Phospho-D-glycerate (R01518, EC 5.4.2.12). Catalysed by 2,3-bisphosphoglycerate-independent phosphoglycerate mutase: gpmI (MTO68_01435).
- Glycine => L-Serine. 5,10-Methylenetetrahydrofolate + Glycine + H2O <=> Tetrahydrofolate + L-Serine (R00945, EC 2.1.2.1). Catalysed by glycine hydroxymethyltransferase: MTO68_07395.
- Glycine => Ammonia. Glycine + Tetrahydrofolate + NAD+ <=> 5,10-Methylenetetrahydrofolate + Ammonia + CO2 + NADH + H+ (R01221, EC 1.4.1.27). Catalysed by dihydrolipoyl dehydrogenase: lpdA (MTO68_16855), lpdA (MTO68_17845); glycine cleavage system H protein: gcvH (MTO68_12245).
- 10-Formyltetrahydrofolate => 5,10-Methenyltetrahydrofolate. 5,10-Methenyltetrahydrofolate + H2O <=> 10-Formyltetrahydrofolate + H+ (R01655, EC 3.5.4.9). Catalysed by methylenetetrahydrofolate dehydrogenase (NADP+) / methenyltetrahydrofolate cyclohydrolase: folD (MTO68_05370).
- 5,10-Methenyltetrahydrofolate => 5,10-Methylenetetrahydrofolate. 5,10-Methylenetetrahydrofolate + NADP+ <=> 5,10-Methenyltetrahydrofolate + NADPH (R01220, EC 1.5.1.5). Catalysed by methylenetetrahydrofolate dehydrogenase (NADP+) / methenyltetrahydrofolate cyclohydrolase: folD.
- 5,10-Methylenetetrahydrofolate => 5-Methyltetrahydrofolate. 5-Methyltetrahydrofolate + NAD+ <=> 5,10-Methylenetetrahydrofolate + NADH + H+ (R07168, EC 1.5.1.54). Catalysed by methylenetetrahydrofolate reductase (NADH): metF (MTO68_16235).
- Propanoyl-CoA => Propenoyl-CoA. Electron-transferring flavoprotein + Propanoyl-CoA <=> Reduced electron-transferring flavoprotein + Propenoyl-CoA (R04432, EC 1.3.8.1). Catalysed by butyryl-CoA dehydrogenase: MTO68_11900.
- Dihydrolipoylprotein => Lipoylprotein. Dihydrolipoylprotein + NAD+ <=> Lipoylprotein + NADH + H+ (R03815, EC 1.8.1.4). Catalysed by dihydrolipoyl dehydrogenase: lpdA.
- Oxaloacetate + Acetyl-CoA <=> Citrate. Citrate + CoA <=> Acetyl-CoA + H2O + Oxaloacetate (R00351, EC 2.3.3.1). Catalysed by citrate synthase: gltA (MTO68_16895).
- O-Acetyl-L-serine + Hydrogen sulfide => L-Cysteine. O-Acetyl-L-serine + Hydrogen sulfide <=> L-Cysteine + Acetate (R00897, EC 2.5.1.47). Catalysed by cysteine synthase: cysK (MTO68_12480).
- 2-Methylcitrate => 2-Methyl-trans-aconitate. 2-Methylcitrate <=> 2-Methyl-trans-aconitate + H2O (R11263, EC 4.2.1.117). Catalysed by 2-methylcitrate dehydratase (2-methyl-trans-aconitate forming): acnD (MTO68_03830).
- 2-Methyl-trans-aconitate <=> (Z)-But-2-ene-1,2,3-tricarboxylate (R11264, EC 5.3.3.-). Catalysed by 2-methylaconitate isomerase: prpF (MTO68_04880).
- Pyruvate => Acetyl-CoA. Pyruvate + CoA + NAD+ <=> Acetyl-CoA + CO2 + NADH + H+ (R00209, EC 1.2.1.104). Catalysed by pyruvate dehydrogenase E1 component: aceE (MTO68_00835); dihydrolipoyl dehydrogenase: lpdA.
- Butanoyl-CoA => Crotonoyl-CoA. Butanoyl-CoA + FAD <=> FADH2 + Crotonoyl-CoA (R01175, EC 1.3.8.1). Catalysed by butyryl-CoA dehydrogenase: MTO68_11900.
- 2-Oxoglutarate => Succinyl-CoA. 2-Oxoglutarate + CoA + NAD+ <=> Succinyl-CoA + CO2 + NADH + H+ (R08549, EC 1.2.1.105). Catalysed by dihydrolipoyl dehydrogenase: lpdA; 2-oxoglutarate dehydrogenase E2 component (dihydrolipoamide succinyltransferase): odhB (MTO68_16860).
- L-Serine => Ammonia + Pyruvate. L-Serine <=> Pyruvate + Ammonia (R00220, EC 4.3.1.19). Catalysed by threonine dehydratase: ilvA (MTO68_10850).

[Modules complete in this genome]
- Citrate cycle, first carbon oxidation, oxaloacetate => 2-oxoglutarate (M00010)
- Citrate cycle, second carbon oxidation, 2-oxoglutarate => oxaloacetate (M00011)
- Glyoxylate cycle (M00012)
